One subsystem of Path2Models BMID000000140877, a genome-scale metabolic model of Legionella pneumophila subsp. pneumophila (strain Philadelphia 1 / ATCC 33152 / DSM 7513): 9 reactions and 13 genes.
The model assigns no subsystems; reactions are grouped by the KEGG pathway of their KEGG reaction, so a group may be only a fragment of its pathway. Arrows are two-way because the pipeline did not curate directions.

1. (S)-3-Hydroxybutanoyl-CoA hydro-lyase, EC 4.2.1.-, 4.2.1.116, 4.2.1.17, 4.2.1.55
   H2O + crotonoyl-CoA(4-) <=> (S)-3-hydroxybutanoyl-CoA(4-)  (intracellular)
   Genes: lpg1596 or lpg0869

2. (S)-3-Hydroxybutanoyl-CoA:NAD+ oxidoreductase, EC 1.1.1.157, 1.1.1.211, 1.1.1.35
   H(+) + NADH(2-) + acetoacetyl-CoA(4-) <=> (S)-3-hydroxybutanoyl-CoA(4-) + NAD(+)  (intracellular)
   Genes: lpg1352 or lpg1596 or lpg1942

3. 4-Trimethylammoniobutanal:NAD+ 1-oxidoreductase, EC 1.2.1.3, 1.2.1.47
   H2O + NAD(+) + 4-trimethylammoniobutanal <=> 2 H(+) + NADH(2-) + 4-(trimethylammonio)butanoate  (intracellular)
   Genes: lpg1351

4. Butanoyl-CoA:(acceptor) 2,3-oxidoreductase, EC 1.3.1.44, 1.3.8.1, 1.3.99.2
   H(+) + NADH(2-) + crotonoyl-CoA(4-) <=> butanoyl-CoA + NAD(+)  (intracellular)
   Genes: lpg0868 or lpg1726

5. Acetyl-CoA:acetyl-CoA C-acetyltransferase, EC 2.3.1.16, 2.3.1.9
   CoA + acetoacetyl-CoA(4-) <=> 2 acetyl-CoA(4-)  (intracellular)
   Genes: lpg1597 or lpg1825

6. D-Lysine:2-oxocarboxylate aminotransferase, EC 2.6.1.21
   a 2-oxocarboxylate + D-lysinium(1+) <=> a D-amino acid + 6-amino-2-oxohexanoic acid zwitterion  (intracellular)
   Genes: lpg1510

7. 2-Oxoadipate:lipoamde 2-oxidoreductase(decarboxylating and acceptor-succinylating), EC 1.2.4.2
   2 H(+) + 2-oxoadipate(2-) + Enzyme N6-(lipoyl)lysine <=> CO(2) + [Dihydrolipoyllysine-residue succinyltransferase] S-glutaryldihydrolipoyllysine  (intracellular)
   Genes: lpg0532

8. Glutaryl-CoA:dihydrolipoamide S-succinyltransferase, EC 2.3.1.61
   dihydrolipoylprotein + glutaryl-CoA(5-) <=> CoA + [Dihydrolipoyllysine-residue succinyltransferase] S-glutaryldihydrolipoyllysine  (intracellular)
   Genes: lpg0533

9. Glutaryl-CoA:(acceptor) 2,3-oxidoreductase (decarboxylating), EC 1.3.8.6, 1.3.99.7
   CO(2) + crotonoyl-CoA(4-) + a reduced electron-transfer flavoprotein <=> Electron-transferring flavoprotein + glutaryl-CoA(5-)  (intracellular)
   Genes: lpg2580

Subsystem: Lysine degradation